NAD Metabolism in an organism or community that the file does not name
Subsystem of SRR9220250.asm1 (Gibbons-Lab/2021_microbiome_course_data), a genome-scale metabolic model of an organism or community that the file does not name. It holds 3 reactions and 2 genes.
The model file names no subsystems; reactions are grouped by the subsystem or pathway that their identifiers have in BiGG, VMH, KEGG or MetaCyc, so a group may be only a fragment of its pathway.

reaction | equation | compartment | EC | gene rule | PMID
Deamino-NAD+ nucleotidohydrolase | Deamino-NAD+ + H2O => AMP + 2 H+ + Nicotinate D-ribonucleotide | cytosol | 3.6.1.22, 3.6.1.9 | k141_83_54 | -
Nicotinate-mononucleotide adenylyltransferase | ATP + Deamino-NAD+ + L-Glutamine + H2O => AMP + L-Glutamate + H+ + NAD+ + Diphosphate | cytosol | 6.3.5.1 | k141_46_12 | -
NMN synthetase | H+ + Nicotinamide + 5-Phospho-alpha-D-ribose 1-diphosphate => NMN + Diphosphate | cytosol | 2.4.2.12 | - | -

Genes: k141_83_54, k141_46_12